A KEGG organism pathway
Organism: Acinetobacter shaoyimingii (Prokaryotes > Bacteria > other Gammaproteobacteria > Acinetobacter) (part 1 of 2)
Projected from a reference pathway through KEGG orthologs, so not all of it need apply to this organism.

[Reaction sequence 1]
1. Pyruvate <=> (S)-2-Acetolactate. (S)-2-Acetolactate + CO2 <=> 2 Pyruvate (R00226, EC 2.2.1.6). Catalysed by acetolactate synthase I/II/III large subunit: G8E00_13540; acetolactate synthase I/III small subunit: ilvN (G8E00_13535).
2. (S)-2-Acetolactate <=> 3-Hydroxy-3-methyl-2-oxobutanoic acid (R05071, EC 1.1.1.86). Catalysed by ketol-acid reductoisomerase: ilvC (G8E00_13530).
3. 3-Hydroxy-3-methyl-2-oxobutanoic acid <=> (R)-2,3-Dihydroxy-3-methylbutanoate. (R)-2,3-Dihydroxy-3-methylbutanoate + NADP+ <=> 3-Hydroxy-3-methyl-2-oxobutanoic acid + NADPH + H+ (R04440, EC 1.1.1.86). Catalysed by ketol-acid reductoisomerase: ilvC.
Alternative to steps 2-3: (S)-2-Acetolactate => (R)-2,3-Dihydroxy-3-methylbutanoate. (R)-2,3-Dihydroxy-3-methylbutanoate + NADP+ <=> (S)-2-Acetolactate + NADPH + H+ (R04439, EC 1.1.1.86). Catalysed by ketol-acid reductoisomerase: ilvC.
4. (R)-2,3-Dihydroxy-3-methylbutanoate <=> 3-Methyl-2-oxobutanoic acid. (R)-2,3-Dihydroxy-3-methylbutanoate <=> 3-Methyl-2-oxobutanoic acid + H2O (R04441, EC 4.2.1.9). Catalysed by dihydroxy-acid dehydratase: ilvD (G8E00_00315), ilvD (G8E00_00320).
5. 3-Methyl-2-oxobutanoic acid <=> L-Valine. L-Valine + 2-Oxoglutarate <=> 3-Methyl-2-oxobutanoic acid + L-Glutamate (R01214, EC 2.6.1.42). Catalysed by branched-chain amino acid aminotransferase: G8E00_13390.
6. New starting compound: 2-Oxobutanoate <=> (S)-2-Aceto-2-hydroxybutanoate. Pyruvate + 2-Oxobutanoate <=> (S)-2-Aceto-2-hydroxybutanoate + CO2 (R08648, EC 2.2.1.6). Catalysed by acetolactate synthase I/II/III large subunit: G8E00_13540; acetolactate synthase I/III small subunit: ilvN.
7. (S)-2-Aceto-2-hydroxybutanoate <=> (R)-3-Hydroxy-3-methyl-2-oxopentanoate (R05069, EC 1.1.1.86). Catalysed by ketol-acid reductoisomerase: ilvC.
8. (R)-3-Hydroxy-3-methyl-2-oxopentanoate <=> (R)-2,3-Dihydroxy-3-methylpentanoate. (R)-2,3-Dihydroxy-3-methylpentanoate + NADP+ <=> (R)-3-Hydroxy-3-methyl-2-oxopentanoate + NADPH + H+ (R05068, EC 1.1.1.86). Catalysed by ketol-acid reductoisomerase: ilvC.
9. (R)-2,3-Dihydroxy-3-methylpentanoate <=> (S)-3-Methyl-2-oxopentanoic acid. (R)-2,3-Dihydroxy-3-methylpentanoate <=> (S)-3-Methyl-2-oxopentanoic acid + H2O (R05070, EC 4.2.1.9). Catalysed by dihydroxy-acid dehydratase: ilvD.
10. (S)-3-Methyl-2-oxopentanoic acid <=> L-Isoleucine. L-Isoleucine + 2-Oxoglutarate <=> (S)-3-Methyl-2-oxopentanoic acid + L-Glutamate (R02199, EC 2.6.1.42). Catalysed by branched-chain amino acid aminotransferase: G8E00_13390.

[Reaction sequence 2 (genes listed for only part of it)]
1. 5-Phospho-alpha-D-ribose 1-diphosphate <=> 1-(5-Phospho-D-ribosyl)-ATP. 1-(5-Phospho-D-ribosyl)-ATP + Diphosphate <=> ATP + 5-Phospho-alpha-D-ribose 1-diphosphate (R01071, EC 2.4.2.17). Catalysed by ATP phosphoribosyltransferase: G8E00_03845; ATP phosphoribosyltransferase regulatory subunit: G8E00_10360.
2. 1-(5-Phospho-D-ribosyl)-ATP <=> Phosphoribosyl-AMP. 1-(5-Phospho-D-ribosyl)-ATP + H2O <=> Phosphoribosyl-AMP + Diphosphate (R04035, EC 3.6.1.31). Catalysed by phosphoribosyl-AMP cyclohydrolase / phosphoribosyl-ATP pyrophosphohydrolase: G8E00_01665.
3. Phosphoribosyl-AMP <=> 5-(5-Phospho-D-ribosylaminoformimino)-1-(5-phosphoribosyl)-imidazole-4-carboxamide. Phosphoribosyl-AMP + H2O <=> 5-(5-Phospho-D-ribosylaminoformimino)-1-(5-phosphoribosyl)-imidazole-4-carboxamide (R04037, EC 3.5.4.19). Catalysed by phosphoribosyl-AMP cyclohydrolase / phosphoribosyl-ATP pyrophosphohydrolase: G8E00_01665.
4. 5-(5-Phospho-D-ribosylaminoformimino)-1-(5-phosphoribosyl)-imidazole-4-carboxamide <=> N-(5'-Phospho-D-1'-ribulosylformimino)-5-amino-1-(5''-phospho-D-ribosyl)-4-imidazolecarboxamide (R04640, EC 5.3.1.16). Catalysed by phosphoribosylformimino-5-aminoimidazole carboxamide ribotide isomerase: hisA (G8E00_01330).
5. N-(5'-Phospho-D-1'-ribulosylformimino)-5-amino-1-(5''-phospho-D-ribosyl)-4-imidazolecarboxamide <=> D-erythro-1-(Imidazol-4-yl)glycerol 3-phosphate. N-(5'-Phospho-D-1'-ribulosylformimino)-5-amino-1-(5''-phospho-D-ribosyl)-4-imidazolecarboxamide + L-Glutamine <=> D-erythro-1-(Imidazol-4-yl)glycerol 3-phosphate + 1-(5'-Phosphoribosyl)-5-amino-4-imidazolecarboxamide + L-Glutamate (R04558, EC 4.3.2.10). Catalysed by imidazole glycerol-phosphate synthase subunit HisF: hisF (G8E00_01300); imidazole glycerol-phosphate synthase subunit HisH: hisH (G8E00_01355).
6. D-erythro-1-(Imidazol-4-yl)glycerol 3-phosphate <=> 3-(Imidazol-4-yl)-2-oxopropyl phosphate. D-erythro-1-(Imidazol-4-yl)glycerol 3-phosphate <=> 3-(Imidazol-4-yl)-2-oxopropyl phosphate + H2O (R03457, EC 4.2.1.19). Catalysed by imidazoleglycerol-phosphate dehydratase: hisB (G8E00_01360).
7. 3-(Imidazol-4-yl)-2-oxopropyl phosphate <=> L-Histidinol phosphate. L-Histidinol phosphate + 2-Oxoglutarate <=> 3-(Imidazol-4-yl)-2-oxopropyl phosphate + L-Glutamate (R03243, EC 2.6.1.9). Catalysed by histidinol-phosphate aminotransferase: G8E00_03860.
8. L-Histidinol phosphate <=> L-Histidinol. Reaction R03013. No gene is listed for this step.
9. L-Histidinol <=> L-Histidinal. L-Histidinol + NAD+ <=> L-Histidinal + NADH + H+ (R03012, EC 1.1.1.23). Catalysed by histidinol dehydrogenase: hisD (G8E00_03855).
10. L-Histidinal <=> L-Histidine. L-Histidinal + H2O + NAD+ <=> L-Histidine + NADH + H+ (R01163, EC 1.1.1.23). Catalysed by histidinol dehydrogenase: hisD.

[Reaction sequence 3]
1. L-Glutamate <=> L-Glutamyl-tRNA(Glu). tRNA(Glu) + L-Glutamate + ATP <=> L-Glutamyl-tRNA(Glu) + Diphosphate + AMP (R05578, EC 6.1.1.17). Catalysed by glutamyl-tRNA synthetase: G8E00_01490.
2. L-Glutamyl-tRNA(Glu) <=> (S)-4-Amino-5-oxopentanoate. L-Glutamyl-tRNA(Glu) + NADPH + H+ <=> (S)-4-Amino-5-oxopentanoate + tRNA(Glu) + NADP+ (R04109, EC 1.2.1.70). Catalysed by glutamyl-tRNA reductase: G8E00_04900.
3. (S)-4-Amino-5-oxopentanoate <=> 5-Aminolevulinate. 5-Aminolevulinate <=> (S)-4-Amino-5-oxopentanoate (R02272, EC 5.4.3.8). Catalysed by glutamate-1-semialdehyde 2,1-aminomutase: hemL (G8E00_05905).
4. 5-Aminolevulinate <=> Porphobilinogen. 2 5-Aminolevulinate <=> Porphobilinogen + 2 H2O (R00036, EC 4.2.1.24). Catalysed by porphobilinogen synthase: hemB (G8E00_04245).
5. Porphobilinogen <=> Hydroxymethylbilane. 4 Porphobilinogen + H2O <=> Hydroxymethylbilane + 4 Ammonia (R00084, EC 2.5.1.61). Catalysed by hydroxymethylbilane synthase: hemC (G8E00_14795).
6. Hydroxymethylbilane <=> Uroporphyrinogen III. Hydroxymethylbilane <=> Uroporphyrinogen III + H2O (R03165, EC 4.2.1.75). Catalysed by uroporphyrinogen-III synthase: G8E00_14790.
7. Uroporphyrinogen III <=> Coproporphyrinogen III. Uroporphyrinogen III <=> Coproporphyrinogen III + 4 CO2 (R03197, EC 4.1.1.37). Catalysed by uroporphyrinogen decarboxylase: G8E00_11535.
8. Coproporphyrinogen III <=> Protoporphyrinogen IX. Coproporphyrinogen III + Oxygen <=> Protoporphyrinogen IX + 2 CO2 + 2 H2O (R03220, EC 1.3.3.3). Catalysed by coproporphyrinogen III oxidase: hemF (G8E00_01950).
9. Protoporphyrinogen IX => Protoporphyrin. Protoporphyrinogen IX + 3 Acceptor <=> Protoporphyrin + 3 Reduced acceptor (R12605, EC 1.3.99.-). Catalysed by protoporphyrinogen IX oxidase: hemJ (G8E00_04040).
10. Protoporphyrin <=> Heme. Protoporphyrin + Fe2+ <=> Heme + 2 H+ (R00310, EC 4.98.1.1). Catalysed by protoporphyrin/coproporphyrin ferrochelatase: hemH (G8E00_01855).

[Reaction sequence 4]
1. L-Glutamyl-tRNA(Glu) <=> (S)-4-Amino-5-oxopentanoate. Reaction R04109 (G8E00_04900), as in step 2 of reaction sequence 3.
2. (S)-4-Amino-5-oxopentanoate <=> 5-Aminolevulinate. Reaction R02272 (hemL), as in step 3 of reaction sequence 3.
3. 5-Aminolevulinate <=> Porphobilinogen. Reaction R00036 (hemB), as in step 4 of reaction sequence 3.
4. Porphobilinogen <=> Hydroxymethylbilane. Reaction R00084 (hemC), as in step 5 of reaction sequence 3.
5. Hydroxymethylbilane <=> Uroporphyrinogen III. Reaction R03165 (G8E00_14790), as in step 6 of reaction sequence 3.
6. Uroporphyrinogen III <=> Precorrin 2. 2 S-Adenosyl-L-methionine + Uroporphyrinogen III <=> 2 S-Adenosyl-L-homocysteine + Precorrin 2 (R03194, EC 2.1.1.107). Catalysed by uroporphyrin-III C-methyltransferase / precorrin-2 dehydrogenase / sirohydrochlorin ferrochelatase: cobA (G8E00_04745).
7. Precorrin 2 <=> Sirohydrochlorin. Precorrin 2 + NAD+ <=> Sirohydrochlorin + NADH + H+ (R03947, EC 1.3.1.76). Catalysed by uroporphyrin-III C-methyltransferase / precorrin-2 dehydrogenase / sirohydrochlorin ferrochelatase: cobA.
8. Sirohydrochlorin <=> Siroheme. Siroheme + 2 H+ <=> Fe2+ + Sirohydrochlorin (R02864, EC 4.99.1.4). Catalysed by uroporphyrin-III C-methyltransferase / precorrin-2 dehydrogenase / sirohydrochlorin ferrochelatase: cobA.

[Reaction sequence 5]
1. Phosphoenolpyruvate + D-Erythrose 4-phosphate <=> 2-Dehydro-3-deoxy-D-arabino-heptonate 7-phosphate. Phosphoenolpyruvate + D-Erythrose 4-phosphate + H2O <=> 2-Dehydro-3-deoxy-D-arabino-heptonate 7-phosphate + Orthophosphate (R01826, EC 2.5.1.54). Catalysed by 3-deoxy-7-phosphoheptulonate synthase: G8E00_07065, G8E00_08150.
2. 2-Dehydro-3-deoxy-D-arabino-heptonate 7-phosphate <=> 3-Dehydroquinate. 2-Dehydro-3-deoxy-D-arabino-heptonate 7-phosphate <=> 3-Dehydroquinate + Orthophosphate (R03083, EC 4.2.3.4). Catalysed by 3-dehydroquinate synthase: aroB (G8E00_01595).
3. 3-Dehydroquinate <=> 3-Dehydroshikimate. 3-Dehydroquinate <=> 3-Dehydroshikimate + H2O (R03084, EC 4.2.1.10). Catalysed by 3-dehydroquinate dehydratase II: aroQ (G8E00_08350).
4. 3-Dehydroshikimate <=> Shikimate. Shikimate + NADP+ <=> 3-Dehydroshikimate + NADPH + H+ (R02413, EC 1.1.1.25). Catalysed by shikimate dehydrogenase: aroE (G8E00_01940).
5. Shikimate <=> Shikimate 3-phosphate. ATP + Shikimate <=> ADP + Shikimate 3-phosphate (R02412, EC 2.7.1.71). Catalysed by shikimate kinase: aroK (G8E00_01590).
6. Shikimate 3-phosphate <=> 5-O-(1-Carboxyvinyl)-3-phosphoshikimate. Phosphoenolpyruvate + Shikimate 3-phosphate <=> Orthophosphate + 5-O-(1-Carboxyvinyl)-3-phosphoshikimate (R03460, EC 2.5.1.19). Catalysed by cyclohexadieny/prephenate dehydrogenase / 3-phosphoshikimate 1-carboxyvinyltransferase: G8E00_05700.
7. 5-O-(1-Carboxyvinyl)-3-phosphoshikimate <=> Chorismate. 5-O-(1-Carboxyvinyl)-3-phosphoshikimate <=> Chorismate + Orthophosphate (R01714, EC 4.2.3.5). Catalysed by chorismate synthase: aroC (G8E00_08405).

[Reaction sequence 6]
1. Chorismate <=> Anthranilate. Chorismate + Ammonia <=> Anthranilate + Pyruvate + H2O (R00985, EC 4.1.3.27). Catalysed by anthranilate synthase component I: trpE (G8E00_14740); anthranilate synthase component II: G8E00_11475. Alternatively: Chorismate + L-Glutamine <=> Anthranilate + Pyruvate + L-Glutamate (R00986, EC 4.1.3.27). Catalysed by anthranilate synthase component I: trpE; anthranilate synthase component II: G8E00_11475.
2. Anthranilate <=> N-(5-Phospho-D-ribosyl)anthranilate. N-(5-Phospho-D-ribosyl)anthranilate + Diphosphate <=> Anthranilate + 5-Phospho-alpha-D-ribose 1-diphosphate (R01073, EC 2.4.2.18). Catalysed by anthranilate phosphoribosyltransferase: trpD (G8E00_11480).
3. N-(5-Phospho-D-ribosyl)anthranilate <=> 1-(2-Carboxyphenylamino)-1-deoxy-D-ribulose 5-phosphate (R03509, EC 5.3.1.24). Catalysed by phosphoribosylanthranilate isomerase: G8E00_13170.
4. 1-(2-Carboxyphenylamino)-1-deoxy-D-ribulose 5-phosphate <=> Indoleglycerol phosphate. 1-(2-Carboxyphenylamino)-1-deoxy-D-ribulose 5-phosphate <=> Indoleglycerol phosphate + CO2 + H2O (R03508, EC 4.1.1.48). Catalysed by indole-3-glycerol phosphate synthase: trpC (G8E00_11485).
5. Indoleglycerol phosphate <=> L-Tryptophan. L-Serine + Indoleglycerol phosphate <=> L-Tryptophan + D-Glyceraldehyde 3-phosphate + H2O (R02722, EC 4.2.1.20). Catalysed by tryptophan synthase alpha chain: G8E00_03685; tryptophan synthase beta chain: trpB (G8E00_07335), trpB (G8E00_13165).

[Reaction sequence 7]
1. Acetyl-CoA + Oxaloacetate <=> Citrate. Citrate + CoA <=> Acetyl-CoA + H2O + Oxaloacetate (R00351, EC 2.3.3.1, 2.3.3.5). Catalysed by citrate synthase: gltA (G8E00_05030); 2-methylcitrate synthase: prpC (G8E00_08700).
2. Citrate <=> cis-Aconitate. Citrate <=> cis-Aconitate + H2O (R01325, EC 4.2.1.3). Catalysed by aconitate hydratase: acnA (G8E00_02935); aconitate hydratase 2 / 2-methylisocitrate dehydratase: G8E00_09715.
3. cis-Aconitate <=> Isocitrate. Isocitrate <=> cis-Aconitate + H2O (R01900, EC 4.2.1.3). Catalysed by aconitate hydratase: acnA; aconitate hydratase 2 / 2-methylisocitrate dehydratase: G8E00_09715.
4. Isocitrate <=> Glyoxylate. Isocitrate <=> Succinate + Glyoxylate (R00479, EC 4.1.3.1). Catalysed by isocitrate/methylisocitrate lyase: G8E00_11880.
5. Acetyl-CoA + Glyoxylate <=> (S)-Malate. (S)-Malate + CoA <=> Acetyl-CoA + H2O + Glyoxylate (R00472, EC 2.3.3.9). Catalysed by malate synthase: G8E00_06845.
6. (S)-Malate <=> Oxaloacetate. (S)-Malate + NAD+ <=> Oxaloacetate + NADH + H+ (R00342, EC 1.1.1.37). Catalysed by malate dehydrogenase: G8E00_13800.

[Reaction sequence 8]
1. L-Aspartate <=> 4-Phospho-L-aspartate. ATP + L-Aspartate <=> ADP + 4-Phospho-L-aspartate (R00480, EC 2.7.2.4). Catalysed by aspartate kinase: G8E00_10375.
2. 4-Phospho-L-aspartate <=> L-Aspartate 4-semialdehyde. L-Aspartate 4-semialdehyde + Orthophosphate + NADP+ <=> 4-Phospho-L-aspartate + NADPH + H+ (R02291, EC 1.2.1.11). Catalysed by aspartate-semialdehyde dehydrogenase: asd (G8E00_02475).
3. L-Aspartate 4-semialdehyde <=> L-Homoserine. L-Homoserine + NAD+ <=> L-Aspartate 4-semialdehyde + NADH + H+ (R01773, EC 1.1.1.3). Catalysed by homoserine dehydrogenase: G8E00_14900. Alternatively: L-Homoserine + NADP+ <=> L-Aspartate 4-semialdehyde + NADPH + H+ (R01775, EC 1.1.1.3). Catalysed by homoserine dehydrogenase: G8E00_14900.
4. L-Homoserine <=> O-Phospho-L-homoserine. ATP + L-Homoserine <=> ADP + O-Phospho-L-homoserine (R01771, EC 2.7.1.39). Catalysed by phosphoserine / homoserine phosphotransferase: thrH (G8E00_12040); homoserine kinase type II: G8E00_01305.
5. O-Phospho-L-homoserine <=> L-Threonine. O-Phospho-L-homoserine + H2O <=> L-Threonine + Orthophosphate (R01466, EC 4.2.3.1). Catalysed by threonine synthase: G8E00_14905.

[Reaction sequence 9]
1. 3-Methyl-2-oxobutanoic acid + Acetyl-CoA <=> alpha-Isopropylmalate. alpha-Isopropylmalate + CoA <=> Acetyl-CoA + 3-Methyl-2-oxobutanoic acid + H2O (R01213, EC 2.3.3.13). Catalysed by 2-isopropylmalate synthase: leuA (G8E00_02815).
2. alpha-Isopropylmalate <=> (2R,3S)-3-Isopropylmalate. alpha-Isopropylmalate <=> 2-Isopropylmaleate + H2O (R03968, EC 4.2.1.33). Catalysed by 3-isopropylmalate/(R)-2-methylmalate dehydratase large subunit: leuC (G8E00_02415); 3-isopropylmalate/(R)-2-methylmalate dehydratase small subunit: leuD (G8E00_02425). Then: (2R,3S)-3-Isopropylmalate <=> 2-Isopropylmaleate + H2O (R04001, EC 4.2.1.33). Catalysed by 3-isopropylmalate/(R)-2-methylmalate dehydratase large subunit: leuC; 3-isopropylmalate/(R)-2-methylmalate dehydratase small subunit: leuD.
3. (2R,3S)-3-Isopropylmalate => 4-Methyl-2-oxopentanoate. (2R,3S)-3-Isopropylmalate + NAD+ <=> (2S)-2-Isopropyl-3-oxosuccinate + NADH + H+ (R04426, EC 1.1.1.85). Catalysed by 3-isopropylmalate dehydrogenase: leuB (G8E00_02435). Then: 4-Methyl-2-oxopentanoate + CO2 <=> (2S)-2-Isopropyl-3-oxosuccinate (R01652). Non-enzymatic.

[Reaction sequence 10]
1. D-Glucose 1-phosphate <=> dTDP-glucose. dTTP + D-Glucose 1-phosphate <=> Diphosphate + dTDP-glucose (R02328, EC 2.7.7.24). Catalysed by glucose-1-phosphate thymidylyltransferase: rfbA (G8E00_13330).
2. dTDP-glucose <=> dTDP-4-oxo-6-deoxy-D-glucose. dTDP-glucose <=> dTDP-4-oxo-6-deoxy-D-glucose + H2O (R06513, EC 4.2.1.46). Catalysed by dTDP-glucose 4,6-dehydratase: rfbB (G8E00_13340).
3. dTDP-4-oxo-6-deoxy-D-glucose <=> dTDP-4-dehydro-beta-L-rhamnose (R06514, EC 5.1.3.13). Catalysed by dTDP-4-dehydrorhamnose 3,5-epimerase: rfbC (G8E00_13325).
4. dTDP-4-dehydro-beta-L-rhamnose <=> dTDP-L-rhamnose. dTDP-L-rhamnose + NADP+ <=> dTDP-4-dehydro-beta-L-rhamnose + NADPH + H+ (R02777, EC 1.1.1.133). Catalysed by dTDP-4-dehydrorhamnose reductase: rfbD (G8E00_13335).

[Reaction sequence 11]
1. Chorismate <=> Prephenate (R01715, EC 5.4.99.5). Catalysed by chorismate mutase / prephenate dehydratase: pheA (G8E00_05695).
2. Prephenate <=> Phenylpyruvate. Prephenate <=> Phenylpyruvate + H2O + CO2 (R01373, EC 4.2.1.51). Catalysed by chorismate mutase / prephenate dehydratase: pheA.
3. Phenylpyruvate <=> L-Phenylalanine. L-Phenylalanine + 2-Oxoglutarate <=> Phenylpyruvate + L-Glutamate (R00694, EC 2.6.1.1, 2.6.1.57, 2.6.1.9). Catalysed by aspartate aminotransferase: G8E00_06285; histidinol-phosphate aminotransferase: G8E00_03860; aromatic-amino-acid transaminase: G8E00_08165.

[Reaction sequence 12]
1. Chorismate <=> Prephenate. Reaction R01715 (pheA), as in step 1 of reaction sequence 11.
2. Prephenate <=> L-Arogenate. Oxaloacetate + L-Arogenate <=> L-Aspartate + Prephenate (R01731, EC 2.6.1.57). Catalysed by aromatic-amino-acid transaminase: G8E00_08165.
3. L-Arogenate <=> L-Tyrosine. L-Arogenate + NAD+ <=> L-Tyrosine + CO2 + NADH + H+ (R00732, EC 1.3.1.43). Catalysed by cyclohexadieny/prephenate dehydrogenase / 3-phosphoshikimate 1-carboxyvinyltransferase: G8E00_05700.

[Reaction sequence 13]
1. L-Serine <=> O-Acetyl-L-serine. L-Serine + Acetyl-CoA <=> O-Acetyl-L-serine + CoA (R00586, EC 2.3.1.30). Catalysed by serine O-acetyltransferase: cysE (G8E00_06790), G8E00_12410, G8E00_14070.
2. O-Acetyl-L-serine + Hydrogen sulfide <=> L-Cysteine. O-Acetyl-L-serine + Hydrogen sulfide <=> L-Cysteine + Acetate (R00897, EC 2.5.1.47). Catalysed by cysteine synthase: cysK (G8E00_07575).

[Reaction sequence 14 (genes listed for only part of it)]
1. GTP <=> 2,5-Diamino-6-(5-phospho-D-ribosylamino)pyrimidin-4(3H)-one. GTP + 4 H2O <=> Formate + 2,5-Diamino-6-(5-phospho-D-ribosylamino)pyrimidin-4(3H)-one + 2 Orthophosphate (R00425, EC 3.5.4.25). Catalysed by GTP cyclohydrolase II: ribA (G8E00_01955); 3,4-dihydroxy 2-butanone 4-phosphate synthase / GTP cyclohydrolase II: ribB (G8E00_15695).
2. 2,5-Diamino-6-(5-phospho-D-ribosylamino)pyrimidin-4(3H)-one <=> 5-Amino-6-(5'-phosphoribosylamino)uracil. 2,5-Diamino-6-(5-phospho-D-ribosylamino)pyrimidin-4(3H)-one + H2O <=> 5-Amino-6-(5'-phosphoribosylamino)uracil + Ammonia (R03459, EC 3.5.4.26). Catalysed by diaminohydroxyphosphoribosylaminopyrimidine deaminase / 5-amino-6-(5-phosphoribosylamino)uracil reductase: ribD (G8E00_14985).
3. 5-Amino-6-(5'-phosphoribosylamino)uracil <=> 5-Amino-6-(5'-phospho-D-ribitylamino)uracil. 5-Amino-6-(5'-phospho-D-ribitylamino)uracil + NADP+ <=> 5-Amino-6-(5'-phosphoribosylamino)uracil + NADPH + H+ (R03458, EC 1.1.1.193). Catalysed by diaminohydroxyphosphoribosylaminopyrimidine deaminase / 5-amino-6-(5-phosphoribosylamino)uracil reductase: ribD.
4. 5-Amino-6-(5'-phospho-D-ribitylamino)uracil <=> 5-Amino-6-(1-D-ribitylamino)uracil. Reaction R07280. No gene is listed for this step.
5. New starting compound: D-Ribulose 5-phosphate <=> L-3,4-Dihydroxybutan-2-one 4-phosphate. D-Ribulose 5-phosphate <=> L-3,4-Dihydroxybutan-2-one 4-phosphate + Formate (R07281, EC 4.1.99.12). Catalysed by 3,4-dihydroxy 2-butanone 4-phosphate synthase: ribB (G8E00_04830); 3,4-dihydroxy 2-butanone 4-phosphate synthase / GTP cyclohydrolase II: ribB.
6. 5-Amino-6-(1-D-ribitylamino)uracil + L-3,4-Dihydroxybutan-2-one 4-phosphate <=> 6,7-Dimethyl-8-(D-ribityl)lumazine. 5-Amino-6-(1-D-ribitylamino)uracil + L-3,4-Dihydroxybutan-2-one 4-phosphate <=> 6,7-Dimethyl-8-(D-ribityl)lumazine + 2 H2O + Orthophosphate (R04457, EC 2.5.1.78). Catalysed by 6,7-dimethyl-8-ribityllumazine synthase: ribE (G8E00_15700).
7. 6,7-Dimethyl-8-(D-ribityl)lumazine <=> Riboflavin. 2 6,7-Dimethyl-8-(D-ribityl)lumazine <=> Riboflavin + 5-Amino-6-(1-D-ribitylamino)uracil (R00066, EC 2.5.1.9). Catalysed by riboflavin synthase: G8E00_01620, G8E00_14975.
8. Riboflavin <=> FMN. ATP + Riboflavin <=> ADP + FMN (R00549, EC 2.7.1.26). Catalysed by riboflavin kinase / FMN adenylyltransferase: ribF (G8E00_15990).
9. FMN <=> FAD. ATP + FMN <=> Diphosphate + FAD (R00161, EC 2.7.7.2). Catalysed by riboflavin kinase / FMN adenylyltransferase: ribF.

[Reaction sequence 15 (genes listed for only part of it)]
1. Chorismate <=> 4-Hydroxybenzoate. 4-Hydroxybenzoate + Pyruvate <=> Chorismate (R01302, EC 4.1.3.40). Catalysed by chorismate lyase: G8E00_11440.
2. 4-Hydroxybenzoate + all-trans-Polyprenyl diphosphate <=> 4-Hydroxy-3-polyprenylbenzoate. all-trans-Polyprenyl diphosphate + 4-Hydroxybenzoate <=> 4-Hydroxy-3-polyprenylbenzoate + Diphosphate (R05000, EC 2.5.1.39). Catalysed by 4-hydroxybenzoate polyprenyltransferase: ubiA (G8E00_11435).
3. 4-Hydroxy-3-polyprenylbenzoate <=> 2-Polyprenylphenol. Reaction R04985. No gene is listed for this step.
4. 2-Polyprenylphenol <=> 2-Polyprenyl-6-hydroxyphenol. 2-Polyprenylphenol + NADPH + H+ + Oxygen <=> 2-Polyprenyl-6-hydroxyphenol + NADP+ + H2O (R08768, EC 1.14.13.240). Catalysed by 2-polyprenylphenol 6-hydroxylase: G8E00_10955.
5. 2-Polyprenyl-6-hydroxyphenol <=> 2-Polyprenyl-6-methoxyphenol. 2-Polyprenyl-6-hydroxyphenol + S-Adenosyl-L-methionine <=> 2-Polyprenyl-6-methoxyphenol + S-Adenosyl-L-homocysteine (R08769, EC 2.1.1.222). Catalysed by 2-polyprenyl-6-hydroxyphenyl methylase / 3-demethylubiquinone-9 3-methyltransferase: ubiG (G8E00_00405).
6. 2-Polyprenyl-6-methoxyphenol <=> 2-Methoxy-6-all-trans-polyprenyl-1,4-benzoquinol. 2-Polyprenyl-6-methoxyphenol + Oxygen <=> 2-Methoxy-6-all-trans-polyprenyl-1,4-benzoquinol + H2O (R12658, EC 1.14.13.-). Catalysed by 2-octaprenyl-6-methoxyphenol hydroxylase: G8E00_10960.
7. 2-Methoxy-6-all-trans-polyprenyl-1,4-benzoquinol <=> 5-Methoxy-2-methyl-3-(all-trans-polyprenyl)benzene-1,4-diol. S-Adenosyl-L-methionine + 2-Methoxy-6-all-trans-polyprenyl-1,4-benzoquinol <=> S-Adenosyl-L-homocysteine + 5-Methoxy-2-methyl-3-(all-trans-polyprenyl)benzene-1,4-diol (R09737, EC 2.1.1.201). Catalysed by demethylmenaquinone methyltransferase / 2-methoxy-6-polyprenyl-1,4-benzoquinol methylase: ubiE (G8E00_01690).
8. 5-Methoxy-2-methyl-3-(all-trans-polyprenyl)benzene-1,4-diol <=> 3-Demethylubiquinol. 5-Methoxy-2-methyl-3-(all-trans-polyprenyl)benzene-1,4-diol + Reduced acceptor + Oxygen <=> 3-Demethylubiquinol + Acceptor + H2O (R12067, EC 1.14.99.60). Catalysed by 3-demethoxyubiquinol 3-hydroxylase: coq7 (G8E00_09745).
9. 3-Demethylubiquinol <=> Ubiquinol. S-Adenosyl-L-methionine + 3-Demethylubiquinol <=> S-Adenosyl-L-homocysteine + Ubiquinol (R12657, EC 2.1.1.64). Catalysed by 2-polyprenyl-6-hydroxyphenyl methylase / 3-demethylubiquinone-9 3-methyltransferase: ubiG.

[Reaction sequence 16 (genes listed for only part of it)]
1. D-Glyceraldehyde 3-phosphate + Pyruvate <=> 1-Deoxy-D-xylulose 5-phosphate. Pyruvate + D-Glyceraldehyde 3-phosphate <=> 1-Deoxy-D-xylulose 5-phosphate + CO2 (R05636, EC 2.2.1.7). Catalysed by 1-deoxy-D-xylulose-5-phosphate synthase: dxs (G8E00_01960).
2. 1-Deoxy-D-xylulose 5-phosphate <=> 2-C-Methyl-D-erythritol 4-phosphate. 2-C-Methyl-D-erythritol 4-phosphate + NADP+ <=> 1-Deoxy-D-xylulose 5-phosphate + NADPH + H+ (R05688, EC 1.1.1.267). Catalysed by 1-deoxy-D-xylulose-5-phosphate reductoisomerase: G8E00_08650.
3. 2-C-Methyl-D-erythritol 4-phosphate <=> 4-(Cytidine 5'-diphospho)-2-C-methyl-D-erythritol. 2-C-Methyl-D-erythritol 4-phosphate + CTP <=> 4-(Cytidine 5'-diphospho)-2-C-methyl-D-erythritol + Diphosphate (R05633, EC 2.7.7.60). Catalysed by 2-C-methyl-D-erythritol 4-phosphate cytidylyltransferase: G8E00_08905.
4. 4-(Cytidine 5'-diphospho)-2-C-methyl-D-erythritol <=> 2-Phospho-4-(cytidine 5'-diphospho)-2-C-methyl-D-erythritol. 4-(Cytidine 5'-diphospho)-2-C-methyl-D-erythritol + ATP <=> 2-Phospho-4-(cytidine 5'-diphospho)-2-C-methyl-D-erythritol + ADP (R05634, EC 2.7.1.148). Catalysed by 4-diphosphocytidyl-2-C-methyl-D-erythritol kinase: ispE (G8E00_04885).
5. 2-Phospho-4-(cytidine 5'-diphospho)-2-C-methyl-D-erythritol <=> 2-C-Methyl-D-erythritol 2,4-cyclodiphosphate. 2-Phospho-4-(cytidine 5'-diphospho)-2-C-methyl-D-erythritol <=> 2-C-Methyl-D-erythritol 2,4-cyclodiphosphate + CMP (R05637, EC 4.6.1.12). Catalysed by 2-C-methyl-D-erythritol 2,4-cyclodiphosphate synthase: ispF (G8E00_07055).
6. 2-C-Methyl-D-erythritol 2,4-cyclodiphosphate <=> 1-Hydroxy-2-methyl-2-butenyl 4-diphosphate. 2-C-Methyl-D-erythritol 2,4-cyclodiphosphate + 2 Reduced ferredoxin <=> 1-Hydroxy-2-methyl-2-butenyl 4-diphosphate + H2O + 2 Oxidized ferredoxin (R08689, EC 1.17.7.1). Catalysed by (E)-4-hydroxy-3-methylbut-2-enyl-diphosphate synthase: ispG (G8E00_13480). Alternatively: 1-Hydroxy-2-methyl-2-butenyl 4-diphosphate + H2O + Oxidized flavodoxin <=> 2-C-Methyl-D-erythritol 2,4-cyclodiphosphate + Reduced flavodoxin (R10859, EC 1.17.7.3). Catalysed by (E)-4-hydroxy-3-methylbut-2-enyl-diphosphate synthase: ispG.
7. 1-Hydroxy-2-methyl-2-butenyl 4-diphosphate <=> Isopentenyl diphosphate. 1-Hydroxy-2-methyl-2-butenyl 4-diphosphate + 2 Reduced ferredoxin + 2 H+ <=> Isopentenyl diphosphate + 2 Oxidized ferredoxin + H2O (R05884, EC 1.17.7.4). Catalysed by 4-hydroxy-3-methylbut-2-en-1-yl diphosphate reductase: ispH (G8E00_14330).
8. Isopentenyl diphosphate <=> Dimethylallyl diphosphate. Reaction R01123. No gene is listed for this step.

[Reaction sequence 17 (genes listed for only part of it)]
1. L-Aspartate <=> 4-Phospho-L-aspartate. Reaction R00480 (G8E00_10375), as in step 1 of reaction sequence 8.
2. 4-Phospho-L-aspartate <=> L-Aspartate 4-semialdehyde. Reaction R02291 (asd), as in step 2 of reaction sequence 8.
3. L-Aspartate 4-semialdehyde <=> (2S,4S)-4-Hydroxy-2,3,4,5-tetrahydrodipicolinate. L-Aspartate 4-semialdehyde + Pyruvate <=> (2S,4S)-4-Hydroxy-2,3,4,5-tetrahydrodipicolinate + H2O (R10147, EC 4.3.3.7). Catalysed by 4-hydroxy-tetrahydrodipicolinate synthase: G8E00_15835.
4. (2S,4S)-4-Hydroxy-2,3,4,5-tetrahydrodipicolinate <=> 2,3,4,5-Tetrahydrodipicolinate. 2,3,4,5-Tetrahydrodipicolinate + NAD+ + H2O <=> (2S,4S)-4-Hydroxy-2,3,4,5-tetrahydrodipicolinate + NADH + H+ (R04198, EC 1.17.1.8). Catalysed by 4-hydroxy-tetrahydrodipicolinate reductase: dapB (G8E00_15935). Alternatively: 2,3,4,5-Tetrahydrodipicolinate + NADP+ + H2O <=> (2S,4S)-4-Hydroxy-2,3,4,5-tetrahydrodipicolinate + NADPH + H+ (R04199, EC 1.17.1.8). Catalysed by 4-hydroxy-tetrahydrodipicolinate reductase: dapB.
5. 2,3,4,5-Tetrahydrodipicolinate <=> LL-2,6-Diaminoheptanedioate. Reaction R07613. No gene is listed for this step.
6. LL-2,6-Diaminoheptanedioate <=> meso-2,6-Diaminoheptanedioate (R02735, EC 5.1.1.7). Catalysed by diaminopimelate epimerase: dapF (G8E00_11340).
7. meso-2,6-Diaminoheptanedioate <=> L-Lysine. meso-2,6-Diaminoheptanedioate <=> L-Lysine + CO2 (R00451, EC 4.1.1.20). Catalysed by diaminopimelate decarboxylase: lysA (G8E00_11345).

[Reaction sequence 18 (genes listed for only part of it)]
1. Ammonia <=> L-Glutamine. ATP + L-Glutamate + Ammonia <=> ADP + Orthophosphate + L-Glutamine (R00253, EC 6.3.1.2). Catalysed by glutamine synthetase: glnA (G8E00_11460).
2. L-Glutamine <=> Carbamoyl phosphate. 2 ATP + L-Glutamine + HCO3- + H2O <=> 2 ADP + Orthophosphate + L-Glutamate + Carbamoyl phosphate (R00575, EC 6.3.5.5). Catalysed by carbamoyl-phosphate synthase large subunit: carB (G8E00_11775); carbamoyl-phosphate synthase small subunit: carA (G8E00_11770).
3. Carbamoyl phosphate <=> L-Citrulline. Carbamoyl phosphate + L-Ornithine <=> Orthophosphate + L-Citrulline (R01398, EC 2.1.3.3). Catalysed by ornithine carbamoyltransferase: argF (G8E00_08715).
4. L-Citrulline <=> N-(L-Arginino)succinate. ATP + L-Citrulline + L-Aspartate <=> AMP + Diphosphate + N-(L-Arginino)succinate (R01954, EC 6.3.4.5). Catalysed by argininosuccinate synthase: argG (G8E00_11195).
5. N-(L-Arginino)succinate <=> L-Arginine. N-(L-Arginino)succinate <=> Fumarate + L-Arginine (R01086, EC 4.3.2.1). Catalysed by argininosuccinate lyase: argH (G8E00_14810).
6. L-Arginine <=> CO2 + Ammonia. Reaction R13308. No gene is listed for this step.

[Reaction sequence 19 (genes listed for only part of it)]
1. L-Valine <=> 3-Methyl-2-oxobutanoic acid. Reaction R01214 (G8E00_13390), as in step 5 of reaction sequence 1.
2. 3-Methyl-2-oxobutanoic acid <=> 2-Dehydropantoate. 5,10-Methylenetetrahydrofolate + 3-Methyl-2-oxobutanoic acid + H2O <=> Tetrahydrofolate + 2-Dehydropantoate (R01226, EC 2.1.2.11). Catalysed by 3-methyl-2-oxobutanoate hydroxymethyltransferase: panB (G8E00_03180).
3. 2-Dehydropantoate <=> (R)-Pantoate. Reaction R02472. No gene is listed for this step.
4. New starting compound: L-Aspartate <=> beta-Alanine. L-Aspartate <=> beta-Alanine + CO2 (R00489, EC 4.1.1.11). Catalysed by aspartate 1-decarboxylase: G8E00_04845.
5. (R)-Pantoate + beta-Alanine <=> Pantothenate. ATP + (R)-Pantoate + beta-Alanine <=> AMP + Diphosphate + Pantothenate (R02473, EC 6.3.2.1). Catalysed by pantoate--beta-alanine ligase: G8E00_03185.

[Reaction sequence 20 (genes listed for only part of it)]
1. Dimethylallyl diphosphate + Isopentenyl diphosphate <=> Geranyl diphosphate. Dimethylallyl diphosphate + Isopentenyl diphosphate <=> Diphosphate + Geranyl diphosphate (R01658, EC 2.5.1.1). Catalysed by farnesyl diphosphate synthase: G8E00_11995.
2. Geranyl diphosphate + Isopentenyl diphosphate <=> trans,trans-Farnesyl diphosphate. Geranyl diphosphate + Isopentenyl diphosphate <=> Diphosphate + trans,trans-Farnesyl diphosphate (R02003, EC 2.5.1.10). Catalysed by farnesyl diphosphate synthase: G8E00_11995.
3. trans,trans-Farnesyl diphosphate + Isopentenyl diphosphate <=> Geranylgeranyl diphosphate. Reaction R02061. No gene is listed for this step.

[Further reactions]
3-Oxo-OPC8-CoA <=> OPC6-CoA. OPC6-CoA + Acetyl-CoA <=> CoA + 3-Oxo-OPC8-CoA (R07891, EC 2.3.1.16). Catalysed by acetyl-CoA acyltransferase: fadA (G8E00_14585).
3-Oxo-OPC6-CoA <=> OPC4-CoA. OPC4-CoA + Acetyl-CoA <=> CoA + 3-Oxo-OPC6-CoA (R07895, EC 2.3.1.16). Catalysed by acetyl-CoA acyltransferase: fadA.
3-Oxo-OPC4-CoA <=> (+)-7-Isojasmonic acid CoA. (+)-7-Isojasmonic acid CoA + Acetyl-CoA <=> CoA + 3-Oxo-OPC4-CoA (R07899, EC 2.3.1.16). Catalysed by acetyl-CoA acyltransferase: fadA.
Acetyl-CoA <=> Acetoacetyl-CoA. 2 Acetyl-CoA <=> CoA + Acetoacetyl-CoA (R00238, EC 2.3.1.16, 2.3.1.9). Catalysed by acetyl-CoA C-acetyltransferase: G8E00_03635, G8E00_05375, G8E00_06930, G8E00_13105; acetyl-CoA acyltransferase: fadA.
Chorismate <=> Isochorismate (R01717, EC 5.4.4.2). Catalysed by isochorismate synthase: G8E00_09275.
2-Phosphoglycolate <=> Glycolate. 2-Phosphoglycolate + H2O <=> Glycolate + Orthophosphate (R01334, EC 3.1.3.18). Catalysed by phosphoglycolate phosphatase: G8E00_04005, G8E00_13980, G8E00_14745.
Hydrogen peroxide <=> Oxygen. 2 Hydrogen peroxide <=> Oxygen + 2 H2O (R00009, EC 1.11.1.6). Catalysed by catalase: G8E00_11510, G8E00_15665.
Glycine <=> L-Serine. 5,10-Methylenetetrahydrofolate + Glycine + H2O <=> Tetrahydrofolate + L-Serine (R00945, EC 2.1.2.1). Catalysed by glycine hydroxymethyltransferase: G8E00_10725.
Hydroxypyruvate <=> D-Glycerate. D-Glycerate + NAD+ <=> Hydroxypyruvate + NADH + H+ (R01388, EC 1.1.1.29, 1.1.1.81). Catalysed by glycerate dehydrogenase: G8E00_14105; glyoxylate/hydroxypyruvate/2-ketogluconate reductase: G8E00_10140.
Hydroxypyruvate <=> D-Glycerate. D-Glycerate + NADP+ <=> Hydroxypyruvate + NADPH + H+ (R01392, EC 1.1.1.79, 1.1.1.81). Catalysed by glyoxylate/hydroxypyruvate/2-ketogluconate reductase: G8E00_10140.
Glycine <=> Ammonia. Glycine + Tetrahydrofolate + NAD+ <=> 5,10-Methylenetetrahydrofolate + Ammonia + CO2 + NADH + H+ (R01221, EC 1.4.1.27). Catalysed by dihydrolipoyl dehydrogenase: lpdA (G8E00_05065), lpdA (G8E00_05195), G8E00_13730; glycine cleavage system H protein: gcvH (G8E00_08140).
Demethylmenaquinol <=> Menaquinol. Demethylmenaquinol + S-Adenosyl-L-methionine <=> Menaquinol + S-Adenosyl-L-homocysteine (R09736, EC 2.1.1.163). Catalysed by demethylmenaquinone methyltransferase / 2-methoxy-6-polyprenyl-1,4-benzoquinol methylase: ubiE.
D-Mannose 6-phosphate <=> D-Mannose 1-phosphate (R01818, EC 5.4.2.8). Catalysed by phosphomannomutase: G8E00_00575; phosphomannomutase / phosphoglucomutase: G8E00_04160.
Anthraniloyl-CoA <=> 2-Methylquinolin-4-ol. Anthraniloyl-CoA + 2 Malonyl-CoA <=> 2-Methylquinolin-4-ol + 3 CO2 + 3 CoA (R12049, EC 2.3.1.-). Catalysed by acyl carrier protein: acpP (G8E00_12720).
Indoleglycerol phosphate <=> Indole. Indoleglycerol phosphate <=> Indole + D-Glyceraldehyde 3-phosphate (R02340, EC 4.2.1.20). Catalysed by tryptophan synthase alpha chain: G8E00_03685; tryptophan synthase beta chain: trpB.
L-Methionine <=> S-Adenosyl-L-methionine. Orthophosphate + Diphosphate + S-Adenosyl-L-methionine <=> ATP + L-Methionine + H2O (R00177, EC 2.5.1.6). Catalysed by S-adenosylmethionine synthetase: G8E00_09185.
L-4-Hydroxyphenylglycine + L-Arginine + L-Serine <=> Nocardicin G. 5 ATP + 3 L-4-Hydroxyphenylglycine + L-Arginine + L-Serine + H2O <=> 5 AMP + 5 Diphosphate + Nocardicin G + L-4-Hydroxyphenylglycyl-L-arginine (R10880). Catalysed by MbtH protein: G8E00_09290.
L-Arogenate <=> L-Phenylalanine. L-Arogenate <=> L-Phenylalanine + H2O + CO2 (R00691, EC 4.2.1.51). Catalysed by chorismate mutase / prephenate dehydratase: pheA.
L-Glutamate + L-Cysteine => gamma-L-Glutamyl-L-cysteine. ATP + L-Glutamate + L-Cysteine <=> ADP + Orthophosphate + gamma-L-Glutamyl-L-cysteine (R00894, EC 6.3.2.2). Catalysed by glutamate---cysteine ligase: G8E00_15510.
trans,trans-Farnesyl diphosphate <=> di-trans,poly-cis-Undecaprenyl diphosphate. trans,trans-Farnesyl diphosphate + 8 Isopentenyl diphosphate <=> di-trans,poly-cis-Undecaprenyl diphosphate + 8 Diphosphate (R06447, EC 2.5.1.31). Catalysed by undecaprenyl diphosphate synthase: uppS (G8E00_08660).
trans,trans-Farnesyl diphosphate <=> all-trans-Octaprenyl diphosphate. trans,trans-Farnesyl diphosphate + 5 Isopentenyl diphosphate <=> all-trans-Octaprenyl diphosphate + 5 Diphosphate (R09248, EC 2.5.1.90). Catalysed by octaprenyl-diphosphate synthase: G8E00_04715.
Acyl-carrier protein + Malonyl-CoA <=> Malonyl-[acyl-carrier protein]. Malonyl-CoA + Acyl-carrier protein <=> CoA + Malonyl-[acyl-carrier protein] (R01626, EC 2.3.1.39). Catalysed by [acyl-carrier-protein] S-malonyltransferase: fabD (G8E00_12730).
Acetyl-CoA <=> Malonyl-CoA. ATP + Acetyl-CoA + HCO3- <=> ADP + Orthophosphate + Malonyl-CoA (R00742, EC 6.4.1.2). Catalysed by acetyl-CoA carboxylase, biotin carboxylase subunit: accC (G8E00_08360); acetyl-CoA carboxylase carboxyl transferase subunit alpha: G8E00_03330; acetyl-CoA carboxylase carboxyl transferase subunit beta: G8E00_03690; acetyl-CoA carboxylase biotin carboxyl carrier protein: accB (G8E00_08355).
Acetate <=> Acetyl-CoA. ATP + Acetate + CoA <=> AMP + Diphosphate + Acetyl-CoA (R00235, EC 6.2.1.1). Catalysed by acetyl-CoA synthetase: acs (G8E00_01045), G8E00_07795.
Propanoyl-CoA + Acetyl-CoA <=> 2-Methylacetoacetyl-CoA. Propanoyl-CoA + Acetyl-CoA <=> CoA + 2-Methylacetoacetyl-CoA (R00927, EC 2.3.1.16). Catalysed by acetyl-CoA acyltransferase: fadA.
Acetaldehyde <=> Acetate. Acetaldehyde + NADP+ + H2O <=> Acetate + NADPH + H+ (R00711, EC 1.2.1.-). Catalysed by aldehyde dehydrogenase: G8E00_09095.

This pathway is Biosynthesis of secondary metabolites - Acinetobacter shaoyimingii.
KEGG pathway asha01110
Class: Pathway map
